A KEGG organism pathway
Organism: Shewanella sp. Arc9-LZ (Prokaryotes > Bacteria > other Gammaproteobacteria > Shewanella)
The steps and any description are KEGG's general ones. This genome's genes are matched to them by orthology.

Reactions:
  Leukotriene A4 => Leukotriene B4. Leukotriene A4 + H2O <=> Leukotriene B4 (R03057, EC 3.3.2.6). Catalysed by leukotriene-A4 hydrolase: GUY17_14780.

Other genes on the map:
  GUY17_03665: phospholipase

Name of this pathway: Arachidonic acid metabolism - Shewanella sp. Arc9-LZ
KEGG pathway shea00590
Class: Metabolism > Lipid metabolism
